glycolysis I (from glucose 6-phosphate) in an organism or community that the file does not name
Subsystem of MAGs_co_12129 (ParkinsonLab/ChickenGIT_modeling), a genome-scale metabolic model of an organism or community that the file does not name. It holds 36 reactions and 8 genes.

1. ATP:pyruvate 2-O-phosphotransferase (rxn00148_c0), EC 2.7.1.40
   ADP + H+ + Phosphoenolpyruvate -> ATP + Pyruvate  (cytosol)
   Genes: MAGs_co_12129_fna12_7907_9319
   KEGG R00200; MetaNetX MNXR103371

2. GTP:pyruvate 2-O-phosphotransferase (rxn00304_c0), EC 2.7.1.40
   H+ + Phosphoenolpyruvate + GDP -> Pyruvate + GTP  (cytosol)
   Genes: MAGs_co_12129_fna12_7907_9319
   KEGG R00430; MetaNetX MNXR100460

3. UTP:pyruvate 2-O-phosphotransferase (rxn00460_c0), EC 2.7.1.40
   H+ + UDP + Phosphoenolpyruvate -> Pyruvate + UTP  (cytosol)
   Genes: MAGs_co_12129_fna12_7907_9319
   KEGG R00659; MetaNetX MNXR103372

4. UTP:D-fructose-6-phosphate 1-phosphotransferase (rxn00556_c0), EC 2.7.1.11
   UTP + D-fructose-6-phosphate -> H+ + UDP + D-fructose-1,6-bisphosphate  (cytosol)
   Genes: MAGs_co_12129_fna4_27378_26422
   KEGG R00769; MetaNetX MNXR106676

5. D-fructose-1,6-bisphosphate D-glyceraldehyde-3-phosphate-lyase (glycerone-phosphate-forming) (rxn00786_c0), EC 4.1.2.13, 4.1.2.7
   D-fructose-1,6-bisphosphate <-> Glycerone-phosphate + Glyceraldehyde3-phosphate  (cytosol)
   Genes: MAGs_co_12129_fna2_102350_103282
   KEGG R01068; MetaNetX MNXR99459

6. D-glyceraldehyde-3-phosphate aldose-ketose-isomerase (rxn00747_c0), EC 5.3.1.1
   Glyceraldehyde3-phosphate <-> Glycerone-phosphate  (cytosol)
   Genes: MAGs_co_12129_fna8_35931_35191
   KEGG R01015; MetaNetX MNXR104918

7. Sedoheptulose 1,7-bisphosphate D-glyceraldehyde-3-phosphate-lyase (rxn01334_c0), EC 4.1.2.13, 4.1.2.7
   Sedoheptulose 1,7-bisphosphate <-> Glycerone-phosphate + D-Erythrose4-phosphate  (cytosol)
   Genes: MAGs_co_12129_fna2_102350_103282
   KEGG R01829; MetaNetX MNXR99461

8. D-Fructose 1-phosphate D-glyceraldehyde-3-phosphate-lyase (rxn01870_c0), EC 4.1.2.13, 4.1.2.7
   D-fructose-1-phosphate <-> Glycerone-phosphate + D-Glyceraldehyde  (cytosol)
   Genes: MAGs_co_12129_fna2_102350_103282
   KEGG R02568; MetaNetX MNXR99460

9. beta-D-fructose-1,6-bisphosphate D-glyceraldehyde-3-phosphate-lyase (glycerone-phosphate-forming) (rxn15116_c0), EC 4.1.2.13, 4.1.2.7
   1,6-di-O-phosphonato-beta-D-fructofuranose <-> Glycerone-phosphate + Glyceraldehyde3-phosphate  (cytosol)
   Genes: MAGs_co_12129_fna2_102350_103282

10. D-Glyceraldehyde-3-phosphate:NAD+ oxidoreductase(phosphorylating) (rxn00781_c0), EC 1.2.1.12
   Phosphate + NAD + Glyceraldehyde3-phosphate <-> H+ + NADH + 1,3-Bisphospho-D-glycerate  (cytosol)
   Genes: MAGs_co_12129_fna2_102146_101100
   KEGG R01061; MetaNetX MNXR100040

11. ATP:3-phospho-D-glycerate 1-phosphotransferase (rxn01100_c0), EC 2.7.2.3
   ATP + 3-Phosphoglycerate <-> ADP + 1,3-Bisphospho-D-glycerate  (cytosol)
   Genes: MAGs_co_12129_fna8_37623_36313
   KEGG R01512; MetaNetX MNXR102538

12. UTP:Sedoheptulose 7-phosphate 1-phosphotransferase (rxn01347_c0), EC 2.7.1.11
   UTP + Sedoheptulose7-phosphate -> H+ + UDP + Sedoheptulose 1,7-bisphosphate  (cytosol)
   Genes: MAGs_co_12129_fna4_27378_26422

13. UTP:D-Tagatose 6-phosphate 1-phosphotransferase (rxn02316_c0), EC 2.7.1.11
   UTP + D-Tagatose 6-phosphate -> H+ + UDP + D-Tagatose 1,6-biphosphate  (cytosol)
   Genes: MAGs_co_12129_fna4_27378_26422
   KEGG R03238; MetaNetX MNXR108040

14. UTP:D-fructose-6-phosphate 1-phosphotransferase (rxn15065_c0), EC 2.7.1.11
   UTP + 6-O-phosphonato-beta-D-fructofuranose -> H+ + UDP + 1,6-di-O-phosphonato-beta-D-fructofuranose  (cytosol)
   Genes: MAGs_co_12129_fna4_27378_26422

15. D-glucose-6-phosphate aldose-ketose-isomerase (rxn00558_c0), EC 5.3.1.9
   D-glucose-6-phosphate <-> D-fructose-6-phosphate  (cytosol)
   Genes: MAGs_co_12129_fna1_67223_68560
   KEGG R00771; MetaNetX MNXR106678

16. ATP:D-fructose-6-phosphate 1-phosphotransferase (rxn00545_c0), EC 2.7.1.11
   ATP + D-fructose-6-phosphate -> ADP + H+ + D-fructose-1,6-bisphosphate  (cytosol)
   Genes: MAGs_co_12129_fna4_27378_26422
   KEGG R00756; MetaNetX MNXR106666

17. CTP:D-fructose-6-phosphate 1-phosphotransferase (rxn00554_c0), EC 2.7.1.11
   CTP + D-fructose-6-phosphate -> H+ + CDP + D-fructose-1,6-bisphosphate  (cytosol)
   Genes: MAGs_co_12129_fna4_27378_26422
   KEGG R00767; MetaNetX MNXR106674

18. CTP:pyruvate 2-O-phosphotransferase (rxn00411_c0), EC 2.7.1.40
   H+ + Phosphoenolpyruvate + CDP -> Pyruvate + CTP  (cytosol)
   Genes: MAGs_co_12129_fna12_7907_9319
   KEGG R00572; MetaNetX MNXR103373

19. CTP:Sedoheptulose 7-phosphate 1-phosphotransferase (rxn01346_c0), EC 2.7.1.11
   CTP + Sedoheptulose7-phosphate -> H+ + CDP + Sedoheptulose 1,7-bisphosphate  (cytosol)
   Genes: MAGs_co_12129_fna4_27378_26422

20. CTP:D-Tagatose 6-phosphate 1-phosphotransferase (rxn02315_c0), EC 2.7.1.11
   CTP + D-Tagatose 6-phosphate -> H+ + CDP + D-Tagatose 1,6-biphosphate  (cytosol)
   Genes: MAGs_co_12129_fna4_27378_26422
   KEGG R03237; MetaNetX MNXR108039

21. CTP:D-fructose-6-phosphate 1-phosphotransferase (rxn15063_c0), EC 2.7.1.11
   CTP + 6-O-phosphonato-beta-D-fructofuranose -> H+ + CDP + 1,6-di-O-phosphonato-beta-D-fructofuranose  (cytosol)
   Genes: MAGs_co_12129_fna4_27378_26422

22. ITP:D-fructose-6-phosphate 1-phosphotransferase (rxn00557_c0), EC 2.7.1.11
   ITP + D-fructose-6-phosphate -> H+ + IDP + D-fructose-1,6-bisphosphate  (cytosol)
   Genes: MAGs_co_12129_fna4_27378_26422
   KEGG R00770; MetaNetX MNXR106677

23. ITP:pyruvate 2-O-phosphotransferase (rxn00517_c0), EC 2.7.1.40
   H+ + Phosphoenolpyruvate + IDP -> Pyruvate + ITP  (cytosol)
   Genes: MAGs_co_12129_fna12_7907_9319
   KEGG R00724; MetaNetX MNXR103374

24. ITP:Sedoheptulose 7-phosphate 1-phosphotransferase (rxn01348_c0), EC 2.7.1.11
   ITP + Sedoheptulose7-phosphate -> H+ + IDP + Sedoheptulose 1,7-bisphosphate  (cytosol)
   Genes: MAGs_co_12129_fna4_27378_26422

25. ITP:D-Tagatose 6-phosphate 1-phosphotransferase (rxn02317_c0), EC 2.7.1.11
   ITP + D-Tagatose 6-phosphate -> H+ + IDP + D-Tagatose 1,6-biphosphate  (cytosol)
   Genes: MAGs_co_12129_fna4_27378_26422
   KEGG R03239; MetaNetX MNXR108041

26. ITP:D-fructose-6-phosphate 1-phosphotransferase (rxn15066_c0), EC 2.7.1.11
   ITP + 6-O-phosphonato-beta-D-fructofuranose -> H+ + IDP + 1,6-di-O-phosphonato-beta-D-fructofuranose  (cytosol)
   Genes: MAGs_co_12129_fna4_27378_26422

27. beta-D-Glucose 6-phosphate ketol-isomerase (rxn02380_c0), EC 5.3.1.9
   beta-D-Glucose 6-phosphate <-> D-fructose-6-phosphate  (cytosol)
   Genes: MAGs_co_12129_fna1_67223_68560

28. dATP:pyruvate 2-O-phosphotransferase (rxn00840_c0), EC 2.7.1.40
   H+ + Phosphoenolpyruvate + dADP -> Pyruvate + dATP  (cytosol)
   Genes: MAGs_co_12129_fna12_7907_9319
   KEGG R01138; MetaNetX MNXR97145

29. 2-Phospho-D-glycerate 2,3-phosphomutase (rxn01106_c0), EC 5.4.2.12
   2-Phospho-D-glycerate <-> 3-Phosphoglycerate  (cytosol)
   Genes: MAGs_co_12129_fna8_35167_33626
   KEGG R01518; MetaNetX MNXR102547

30. ATP:Sedoheptulose 7-phosphate 1-phosphotransferase (rxn01343_c0), EC 2.7.1.11
   ATP + Sedoheptulose7-phosphate -> ADP + H+ + Sedoheptulose 1,7-bisphosphate  (cytosol)
   Genes: MAGs_co_12129_fna4_27378_26422
   KEGG R01843; MetaNetX MNXR102510

31. dGTP:pyruvate 2-O-phosphotransferase (rxn01354_c0), EC 2.7.1.40
   H+ + Phosphoenolpyruvate + dGDP -> Pyruvate + dGTP  (cytosol)
   Genes: MAGs_co_12129_fna12_7907_9319
   KEGG R01858; MetaNetX MNXR95613

32. NTP:pyruvate O2-phosphotransferase (rxn01667_c0), EC 2.7.1.40
   H+ + Phosphoenolpyruvate + NDP -> Pyruvate + NTP  (cytosol)
   Genes: MAGs_co_12129_fna12_7907_9319
   KEGG R02320; MetaNetX MNXR107441

33. alpha-D-Glucose 6-phosphate ketol-isomerase (rxn01977_c0), EC 5.3.1.9
   D-glucose-6-phosphate <-> beta-D-Glucose 6-phosphate  (cytosol)
   Genes: MAGs_co_12129_fna1_67223_68560

34. ATP:D-tagatose-6-phosphate 1-phosphotransferase (rxn02314_c0), EC 2.7.1.11
   ATP + D-Tagatose 6-phosphate -> ADP + H+ + D-Tagatose 1,6-biphosphate  (cytosol)
   Genes: MAGs_co_12129_fna4_27378_26422
   KEGG R03236; MetaNetX MNXR102509

35. alpha-D-Glucose 6-phosphate ketol-isomerase (rxn15364_c0), EC 5.3.1.9
   6-O-phosphonato-alpha-D-glucopyranose <-> 6-O-phosphonato-beta-D-fructofuranose  (cytosol)
   Genes: MAGs_co_12129_fna1_67223_68560

36. ATP:D-fructose-6-phosphate 1-phosphotransferase (rxn15493_c0), EC 2.7.1.11
   ATP + 6-O-phosphonato-beta-D-fructofuranose -> ADP + H+ + 1,6-di-O-phosphonato-beta-D-fructofuranose  (cytosol)
   Genes: MAGs_co_12129_fna4_27378_26422

Genes: MAGs_co_12129_fna12_7907_9319, MAGs_co_12129_fna4_27378_26422, MAGs_co_12129_fna1_67223_68560, MAGs_co_12129_fna8_35931_35191, MAGs_co_12129_fna2_102146_101100, MAGs_co_12129_fna2_102350_103282, MAGs_co_12129_fna8_37623_36313, MAGs_co_12129_fna8_35167_33626